halo_metacyc_kegg (Halo-GEM): putrescine degradation II
Organism: an organism that the file does not name
4 reactions and 5 genes.

1. glutamate-putrescine ligase (RXN0-3901), EC 6.3.1.11
   ATP + L-glutamate + putrescine -> ADP + gamma-glutamyl-L-putrescine + H+ + phosphate  (system)
   Genes: TD01GL003379

2. gamma-glutamylputrescine oxidase (RXN0-3921)
   gamma-glutamyl-L-putrescine + oxygen + H2O -> ammonium + 4-(gamma-L-glutamylamino)butanal + hydrogen peroxide  (system)
   Genes: TD01GL003380

3. gamma-glutamyl-gamma-aminobutyraldehyde dehydrogenase (RXN0-3922), EC 1.2.1.99
   4-(gamma-L-glutamylamino)butanal + NAD(P)+ + H2O -> 4-(gamma-L-glutamylamino)butanoate + NADH-P-OR-NOP + 2 H+  (system)
   Genes: TD01GL003388 or TD01GL003376

4. gamma-glutamyl-gamma-aminobutyrate hydrolase (RXN0-3942), EC 3.5.1.94
   4-(gamma-L-glutamylamino)butanoate + H2O -> 4-aminobutanoate + L-glutamate  (system)
   Genes: TD01GL003378

Genes: TD01GL003379, TD01GL003380, TD01GL003378, TD01GL003388, TD01GL003376